One subsystem of AGORA2 Photobacterium damselae Phdp Wu 1, a genome-scale metabolic model of Photobacterium damselae Phdp Wu 1, version 2.01: 4 reactions and 4 genes.
Reactions are grouped by the subsystem they have in other AGORA2 strains.

- Adenine + 5-Phospho-alpha-D-ribose 1-diphosphate -> AMP + Diphosphate in the cytoplasm. Adenine Phosphoribosyltransferase (EC 2.4.2.7, 2.4.2.8), encoded by BST98_RS10100. Rhea 16612; KEGG R00190; MetaNetX MNXR95482.
- Guanine + 5-Phospho-alpha-D-ribose 1-diphosphate -> GMP + Diphosphate in the cytoplasm. Guanine Phosphoribosyltransferase (EC 2.4.2.22, 2.4.2.7, 2.4.2.8), encoded by BST98_RS02070 or BST98_RS10885. Rhea 25427; KEGG R01229; MetaNetX MNXR100409.
- Hypoxanthine + 5-Phospho-alpha-D-ribose 1-diphosphate -> IMP + Diphosphate in the cytoplasm. Hypoxanthine Phosphoribosyltransferase (Hypoxanthine) (EC 2.4.2.8), encoded by BST98_RS02070. Rhea 17976; KEGG R01132; MetaNetX MNXR100752.
- 5-Phospho-alpha-D-ribose 1-diphosphate + uracil -> Diphosphate + UMP in the cytoplasm. uracil phosphoribosyltransferase (EC 2.4.2.9), encoded by BST98_RS03385 and unknown gene. KEGG R00966; MetaNetX MNXR105142.

Subsystem: Nucleotide salvage pathway